Alanine, aspartate and glutamate metabolism in Nitrobacter winogradskyi
Subsystem of Nitrobacter_winogradskyi_Nb-255_SEED_model (chaplenf/microBiome-v2.1), a genome-scale metabolic model of Nitrobacter winogradskyi. It holds 14 reactions and 11 genes.
The model file names no subsystems; reactions are grouped by the subsystem or pathway that their identifiers have in BiGG, VMH, KEGG or MetaCyc, so a group may be only a fragment of its pathway.

1. L-Alanine:glyoxylate aminotransferase, EC 2.6.1.44
   L-Alanine + Glyoxalate <-> Pyruvate + Glycine  (cytosol)

2. Succinate-semialdehyde:NAD+ oxidoreductase, EC 1.2.1.16, 1.2.1.24
   H2O + NAD + 4-Oxobutanoate -> NADH + Succinate + 2 H+  (cytosol)

3. Succinate-semialdehyde:NADP+ oxidoreductase, EC 1.2.1.16, 1.2.1.79
   H2O + NADP + 4-Oxobutanoate -> NADPH + Succinate + 2 H+  (cytosol)

4. L-Citrulline:L-aspartate ligase (AMP-forming), EC 6.3.4.5
   ATP + L-Aspartate + Citrulline <-> PPi + AMP + L-Argininosuccinate  (cytosol)
   Genes: GAP_FILLING

5. N-(L-Argininosuccinate) arginie-lyase, EC 4.3.2.1
   L-Argininosuccinate <-> L-Arginine + Fumarate  (cytosol)
   Genes: peg.85

6. L-Aspartate:ammonia ligase (AMP-forming), EC 6.3.1.1
   ATP + NH3 + L-Aspartate -> PPi + AMP + L-Asparagine  (cytosol)
   Genes: GAP_FILLING

7. L-Aspartic acid:oxygen oxidoreductase (deaminating), EC 1.4.3.2
   H2O + O2 + L-Aspartate -> NH3 + H2O2 + Oxaloacetate  (cytosol)
   Genes: peg.2325

8. L-Aspartate:2-oxoglutarate aminotransferase, EC 2.6.1.1
   2-Oxoglutarate + L-Aspartate <-> L-Glutamate + Oxaloacetate  (cytosol)
   Genes: (peg.1208) or (peg.2783)

9. L-Glutamine:D-fructose-6-phosphate aminotransferase (hexose, EC 2.6.1.16
   L-Glutamine + D-fructose-6-phosphate <-> L-Glutamate + D-Glucosamine phosphate  (cytosol)
   Genes: peg.1710

10. L-Glutamate:NAD+ oxidoreductase (deaminating), EC 1.4.1.2
   H2O + NAD + L-Glutamate -> NADH + NH3 + 2-Oxoglutarate + H+  (cytosol)
   Genes: peg.2484

11. L-Glutamate:NADP+ oxidoreductase (deaminating), EC 1.4.1.3
   H2O + NADP + L-Glutamate -> NADPH + NH3 + 2-Oxoglutarate + H+  (cytosol)
   Genes: peg.2484

12. L-1-Pyrroline-5-carboxylate:NAD+ oxidoreductase, EC 1.5.1.12
   2 H2O + NAD + 1-Pyrroline-5-carboxylate <-> NADH + L-Glutamate + H+  (cytosol)
   Genes: peg.3063

13. L-Glutamate:NADP+ oxidoreductase (transaminating), EC 1.4.1.13
   NADP + 2 L-Glutamate -> NADPH + 2-Oxoglutarate + L-Glutamine + H+  (cytosol)
   Genes: peg.2756 and peg.2757

14. L-Glutamate:ammonia ligase (ADP-forming), EC 6.3.1.2
   ATP + NH3 + L-Glutamate -> ADP + Phosphate + L-Glutamine + H+  (cytosol)
   Genes: peg.1106

Genes: GAP_FILLING, peg.1710, peg.1208, peg.2783, peg.2484, peg.2325, peg.3063, peg.2756, peg.2757, peg.1106, peg.85